chlorophyll degradation in an organism or community that the file does not name
Subsystem of Model Exported from COBRA Toolbox (emilpaulitz/PCM), a genome-scale metabolic model of an organism or community that the file does not name. It holds 5 reactions and 3 genes.

reaction | equation | compartment | EC | gene rule | PMID
R11228 | H2O, water + Epoxypheophorbide a <-> Red chlorophyll catabolite | chloroplast | 1.14.15.17 | - | -
primary fluorescent chlorophyll catabolite:ferredoxin oxidoreductase | 2 Oxidized ferredoxin + Primary fluorescent chlorophyll catabolite <-> 2 H+, proton + 2 Reduced ferredoxin + Red chlorophyll catabolite | chloroplast | 1.3.7.12 | At4g37000 | -
pheophorbide-a,ferredoxin:oxygen oxidoreductase (biladiene-forming) | O2, oxygen + 2 H+, proton + 2 Reduced ferredoxin + Pheophorbide a -> 2 Oxidized ferredoxin + Red chlorophyll catabolite | chloroplast | 1.14.15.17 | At3g44880 | -
chlorophyllide magnesium-lyase (pheophorbide-forming) | 4 H+, proton + Chlorophyllide a <-> Magnesium_cation + Pheophorbide a | chloroplast | 4.99.1.10 | At4g11910 | -
Transport of primary fluorescent chlorophyll catabolite to rest of the cell | Primary fluorescent chlorophyll catabolite [chloroplast] -> Primary fluorescent chlorophyll catabolite [cytosol] | several | - | - | -

Genes: At3g44880, At4g11910, At4g37000